A KEGG organism pathway
Organism: Altererythrobacter sp. BO-6 (Prokaryotes > Bacteria > Alphaproteobacteria > Altererythrobacter)
Projected from a reference pathway through KEGG orthologs, so not all of it need apply to this organism.

## Reactions
* Propenoyl-CoA <=> 3-Hydroxypropionyl-CoA. 3-Hydroxypropionyl-CoA <=> Propenoyl-CoA + H2O (R03045, EC 4.2.1.17). Catalysed by enoyl-CoA hydratase: G6N82_05830; 3-hydroxyacyl-CoA dehydrogenase / enoyl-CoA hydratase / 3-hydroxybutyryl-CoA epimerase: G6N82_11805.
* 3-Oxopropanoate => Acetyl-CoA. 3-Oxopropanoate + CoA + NAD+ <=> Acetyl-CoA + CO2 + NADH + H+ (R00705, EC 1.2.1.18, 1.2.1.27). Catalysed by malonate-semialdehyde dehydrogenase (acetylating) / methylmalonate-semialdehyde dehydrogenase: G6N82_11590, G6N82_05800.
* 3-Oxopropanoate => Acetyl-CoA. 3-Oxopropanoate + CoA + NADP+ <=> Acetyl-CoA + CO2 + NADPH + H+ (R00706, EC 1.2.1.18). Catalysed by malonate-semialdehyde dehydrogenase (acetylating) / methylmalonate-semialdehyde dehydrogenase: G6N82_11590, G6N82_05800.
* beta-Alanine => Pantothenate. ATP + (R)-Pantoate + beta-Alanine <=> AMP + Diphosphate + Pantothenate (R02473, EC 6.3.2.1). Catalysed by pantoate--beta-alanine ligase: G6N82_09595.
* 3-Aminopropanal => beta-Alanine. 3-Aminopropanal + NAD+ + H2O <=> beta-Alanine + NADH + H+ (R00904, EC 1.2.1.3). Catalysed by aldehyde dehydrogenase (NAD+): G6N82_11705.
* 4-Aminobutyraldehyde => 4-Aminobutanoate. 4-Aminobutyraldehyde + NAD+ + H2O <=> 4-Aminobutanoate + NADH + H+ (R02549, EC 1.2.1.3). Catalysed by aldehyde dehydrogenase (NAD+): G6N82_11705.

The pathway described above: beta-Alanine metabolism - Altererythrobacter sp. BO-6
KEGG pathway alh00410
Class: Metabolism > Metabolism of other amino acids
